Phenylalanine, tyrosine and tryptophan biosynthesis in an organism or community that the file does not name
Subsystem of AAA044D11_SEED_model (joshamilton/Hamilton_acI_2017), a genome-scale metabolic model of an organism or community that the file does not name. It holds 4 reactions and 3 genes.
The model file names no subsystems; reactions are grouped by the subsystem or pathway that their identifiers have in BiGG, VMH, KEGG or MetaCyc, so a group may be only a fragment of its pathway.

1. Phosphoenolpyruvate:D-erythrose-4-phosphate (rxn01332_c0), EC 2.5.1.54
   D-Erythrose4-phosphate + H2O + Phosphoenolpyruvate => DAHP + H+ + Phosphate  (cytosol_0)
   Genes: unknown genes and AAA044D11_CDS_1737

2. L-arogenate:NAD+ oxidoreductase (rxn00525_c0), EC 1.3.1.79
   Pretyrosine + NAD => CO2 + NADH + L-Tyrosine  (cytosol_0)
   Genes: AAA044D11_CDS_1270

3. L-arogenate:NAD+ oxidoreductase (rxn00526_c0), EC 1.3.1.79
   NADP + Pretyrosine => CO2 + L-Tyrosine + NADPH  (cytosol_0)
   Genes: AAA044D11_CDS_1270

4. Chorismate pyruvatemutase (rxn01256_c0), EC 5.4.99.5
   Chorismate => Prephenate  (cytosol_0)
   Genes: AAA044D11_CDS_1271

Genes: AAA044D11_CDS_1737, AAA044D11_CDS_1270, AAA044D11_CDS_1271